# Fatty acid metabolism - Sanguibacter keddieii
KEGG pathway ske01212
Organism: Sanguibacter keddieii (Prokaryotes > Bacteria > Actinomycetota > Sanguibacter)
Genes are placed on KEGG's reference pathway by orthology. The organism may not use every step.
Class: Pathway map

## beta-Oxidation (module M00087, partly present)
1. Palmitoyl-CoA => trans-Hexadec-2-enoyl-CoA. Palmitoyl-CoA + FAD <=> trans-Hexadec-2-enoyl-CoA + FADH2 (R01279, EC 1.3.3.6). Catalysed by acyl-CoA oxidase: Sked_34870.
2. trans-Hexadec-2-enoyl-CoA <=> (S)-3-Hydroxyhexadecanoyl-CoA. Reaction R04738. No gene is listed for this step.
3. (S)-3-Hydroxyhexadecanoyl-CoA <=> 3-Oxopalmitoyl-CoA. Reaction R04737. No gene is listed for this step.
4. 3-Oxopalmitoyl-CoA <=> Tetradecanoyl-CoA + Acetyl-CoA. Tetradecanoyl-CoA + Acetyl-CoA <=> CoA + 3-Oxopalmitoyl-CoA (R03991, EC 2.3.1.16). Catalysed by acetyl-CoA acyltransferase: Sked_16370.
5. Tetradecanoyl-CoA => trans-Tetradec-2-enoyl-CoA. Tetradecanoyl-CoA + FAD <=> trans-Tetradec-2-enoyl-CoA + FADH2 (R03990, EC 1.3.3.6). Catalysed by acyl-CoA oxidase: Sked_34870.
6. trans-Tetradec-2-enoyl-CoA <=> (S)-3-Hydroxytetradecanoyl-CoA. Reaction R04740. No gene is listed for this step.
7. (S)-3-Hydroxytetradecanoyl-CoA <=> 3-Oxotetradecanoyl-CoA. Reaction R04739. No gene is listed for this step.
8. 3-Oxotetradecanoyl-CoA <=> Lauroyl-CoA + Acetyl-CoA. Lauroyl-CoA + Acetyl-CoA <=> CoA + 3-Oxotetradecanoyl-CoA (R03858, EC 2.3.1.16). Catalysed by acetyl-CoA acyltransferase: Sked_16370.
9. Lauroyl-CoA => 2-trans-Dodecenoyl-CoA. Lauroyl-CoA + FAD <=> 2-trans-Dodecenoyl-CoA + FADH2 (R03857, EC 1.3.3.6). Catalysed by acyl-CoA oxidase: Sked_34870.
10. 2-trans-Dodecenoyl-CoA <=> (S)-3-Hydroxydodecanoyl-CoA. Reaction R04170. No gene is listed for this step.
11. (S)-3-Hydroxydodecanoyl-CoA <=> 3-Oxododecanoyl-CoA. Reaction R04741. No gene is listed for this step.
12. 3-Oxododecanoyl-CoA <=> Decanoyl-CoA + Acetyl-CoA. Decanoyl-CoA + Acetyl-CoA <=> CoA + 3-Oxododecanoyl-CoA (R04742, EC 2.3.1.16). Catalysed by acetyl-CoA acyltransferase: Sked_16370.
13. Decanoyl-CoA => trans-Dec-2-enoyl-CoA. Decanoyl-CoA + FAD <=> trans-Dec-2-enoyl-CoA + FADH2 (R04754, EC 1.3.3.6). Catalysed by acyl-CoA oxidase: Sked_34870.
14. trans-Dec-2-enoyl-CoA <=> (S)-Hydroxydecanoyl-CoA. Reaction R04744. No gene is listed for this step.
15. (S)-Hydroxydecanoyl-CoA <=> 3-Oxodecanoyl-CoA. Reaction R04743. No gene is listed for this step.
16. 3-Oxodecanoyl-CoA <=> Octanoyl-CoA + Acetyl-CoA. Octanoyl-CoA + Acetyl-CoA <=> CoA + 3-Oxodecanoyl-CoA (R03778, EC 2.3.1.16). Catalysed by acetyl-CoA acyltransferase: Sked_16370.
17. Octanoyl-CoA => trans-Oct-2-enoyl-CoA. Octanoyl-CoA + FAD <=> trans-Oct-2-enoyl-CoA + FADH2 (R03777, EC 1.3.3.6). Catalysed by acyl-CoA oxidase: Sked_34870.
18. trans-Oct-2-enoyl-CoA <=> (S)-3-Hydroxyoctanoyl-CoA. Reaction R04746. No gene is listed for this step.
19. (S)-3-Hydroxyoctanoyl-CoA <=> 3-Oxooctanoyl-CoA. Reaction R04745. No gene is listed for this step.
20. 3-Oxooctanoyl-CoA <=> Hexanoyl-CoA + Acetyl-CoA. Hexanoyl-CoA + Acetyl-CoA <=> CoA + 3-Oxooctanoyl-CoA (R04747, EC 2.3.1.16). Catalysed by acetyl-CoA acyltransferase: Sked_16370.
21. Hexanoyl-CoA => trans-Hex-2-enoyl-CoA. Hexanoyl-CoA + FAD <=> trans-Hex-2-enoyl-CoA + FADH2 (R04751, EC 1.3.3.6). Catalysed by acyl-CoA oxidase: Sked_34870.
22. trans-Hex-2-enoyl-CoA <=> (S)-Hydroxyhexanoyl-CoA. Reaction R04749. No gene is listed for this step.
23. (S)-Hydroxyhexanoyl-CoA <=> 3-Oxohexanoyl-CoA. Reaction R04748. No gene is listed for this step.
24. 3-Oxohexanoyl-CoA <=> Butanoyl-CoA + Acetyl-CoA. Acetyl-CoA + Butanoyl-CoA <=> CoA + 3-Oxohexanoyl-CoA (R01177, EC 2.3.1.16, 2.3.1.9). Catalysed by acetyl-CoA C-acetyltransferase: Sked_34950; acetyl-CoA acyltransferase: Sked_16370.
25. Butanoyl-CoA <=> Crotonoyl-CoA. Butanoyl-CoA + FAD <=> FADH2 + Crotonoyl-CoA (R01175, EC 1.3.3.6). Catalysed by acyl-CoA oxidase: Sked_34870.
26. Crotonoyl-CoA <=> (S)-3-Hydroxybutanoyl-CoA. Reaction R03026. No gene is listed for this step.
27. (S)-3-Hydroxybutanoyl-CoA <=> Acetoacetyl-CoA. Reaction R01975. No gene is listed for this step.
28. Acetoacetyl-CoA <=> Acetyl-CoA. 2 Acetyl-CoA <=> CoA + Acetoacetyl-CoA (R00238, EC 2.3.1.16, 2.3.1.9). Catalysed by acetyl-CoA C-acetyltransferase: Sked_34950; acetyl-CoA acyltransferase: Sked_16370.

## Fatty acid biosynthesis, initiation (module M00082, partly present)
1. Acetyl-CoA => Malonyl-CoA. ATP + Acetyl-CoA + HCO3- <=> ADP + Orthophosphate + Malonyl-CoA (R00742, EC 6.4.1.2). Catalysed by acetyl-CoA/propionyl-CoA/long-chain acyl-CoA carboxylase, biotin carboxylase, biotin carboxyl carrier protein: Sked_25500.
2. Malonyl-CoA => Malonyl-[acyl-carrier protein]. Malonyl-CoA + Acyl-carrier protein <=> CoA + Malonyl-[acyl-carrier protein] (R01626, EC 2.3.1.39). Catalysed by [acyl-carrier-protein] S-malonyltransferase: Sked_14110.
3. From the substrate of step 1: Acetyl-CoA => Acetyl-[acyl-carrier protein]. Reaction R01624. No gene is listed for this step.
4. Acetyl-[acyl-carrier protein] + Malonyl-[acyl-carrier protein] => Acetoacetyl-[acp]. Acetyl-[acyl-carrier protein] + Malonyl-[acyl-carrier protein] <=> Acetoacetyl-[acp] + CO2 + Acyl-carrier protein (R04355, EC 2.3.1.179). Catalysed by 3-oxoacyl-[acyl-carrier-protein] synthase II: Sked_14080.
* Alternative to steps 3-4: Acetyl-CoA + Malonyl-[acyl-carrier protein] => Acetoacetyl-[acp]. Acetyl-CoA + Malonyl-[acyl-carrier protein] <=> Acetoacetyl-[acp] + CoA + CO2 (R10707, EC 2.3.1.180). Catalysed by 3-oxoacyl-[acyl-carrier-protein] synthase III: Sked_14100.

## Further reactions
* Acetoacetyl-[acp] => (3R)-3-Hydroxybutanoyl-[acyl-carrier protein]. (3R)-3-Hydroxybutanoyl-[acyl-carrier protein] + NADP+ <=> Acetoacetyl-[acp] + NADPH + H+ (R04533, EC 1.1.1.100). Catalysed by 3-oxoacyl-[acyl-carrier protein] reductase: Sked_34370, Sked_34960.
* Butyryl-[acp] + Malonyl-[acyl-carrier protein] => 3-Oxohexanoyl-[acp]. Butyryl-[acp] + Malonyl-[acyl-carrier protein] <=> 3-Oxohexanoyl-[acp] + CO2 + Acyl-carrier protein (R04952, EC 2.3.1.179). Catalysed by 3-oxoacyl-[acyl-carrier-protein] synthase II: Sked_14080.
* 3-Oxohexanoyl-[acp] => (3R)-3-Hydroxyhexanoyl-[acyl-carrier protein]. (3R)-3-Hydroxyhexanoyl-[acyl-carrier protein] + NADP+ <=> 3-Oxohexanoyl-[acp] + NADPH + H+ (R04953, EC 1.1.1.100). Catalysed by 3-oxoacyl-[acyl-carrier protein] reductase: Sked_34370, Sked_34960.
* Hexanoyl-[acp] + Malonyl-[acyl-carrier protein] => 3-Oxooctanoyl-[acp]. Hexanoyl-[acp] + Malonyl-[acyl-carrier protein] <=> 3-Oxooctanoyl-[acp] + CO2 + Acyl-carrier protein (R04957, EC 2.3.1.179). Catalysed by 3-oxoacyl-[acyl-carrier-protein] synthase II: Sked_14080.
* 3-Oxooctanoyl-[acp] => (3R)-3-Hydroxyoctanoyl-[acyl-carrier protein]. (3R)-3-Hydroxyoctanoyl-[acyl-carrier protein] + NADP+ <=> 3-Oxooctanoyl-[acp] + NADPH + H+ (R04536, EC 1.1.1.100). Catalysed by 3-oxoacyl-[acyl-carrier protein] reductase: Sked_34370, Sked_34960.
* Octanoyl-[acp] + Malonyl-[acyl-carrier protein] => 3-Oxodecanoyl-[acp]. Octanoyl-[acp] + Malonyl-[acyl-carrier protein] <=> 3-Oxodecanoyl-[acp] + CO2 + Acyl-carrier protein (R04960, EC 2.3.1.179). Catalysed by 3-oxoacyl-[acyl-carrier-protein] synthase II: Sked_14080.
* 3-Oxodecanoyl-[acp] => (3R)-3-Hydroxydecanoyl-[acyl-carrier protein]. (3R)-3-Hydroxydecanoyl-[acyl-carrier protein] + NADP+ <=> 3-Oxodecanoyl-[acp] + NADPH (R04534, EC 1.1.1.100). Catalysed by 3-oxoacyl-[acyl-carrier protein] reductase: Sked_34370, Sked_34960.
* Decanoyl-[acp] + Malonyl-[acyl-carrier protein] => 3-Oxododecanoyl-[acp]. Decanoyl-[acp] + Malonyl-[acyl-carrier protein] <=> 3-Oxododecanoyl-[acp] + CO2 + Acyl-carrier protein (R04963, EC 2.3.1.179). Catalysed by 3-oxoacyl-[acyl-carrier-protein] synthase II: Sked_14080.
* 3-Oxododecanoyl-[acp] => (3R)-3-Hydroxydodecanoyl-[acyl-carrier protein]. (3R)-3-Hydroxydodecanoyl-[acyl-carrier protein] + NADP+ <=> 3-Oxododecanoyl-[acp] + NADPH + H+ (R04964, EC 1.1.1.100). Catalysed by 3-oxoacyl-[acyl-carrier protein] reductase: Sked_34370, Sked_34960.
* Dodecanoyl-[acyl-carrier protein] + Malonyl-[acyl-carrier protein] => 3-Oxotetradecanoyl-[acp]. Dodecanoyl-[acyl-carrier protein] + Malonyl-[acyl-carrier protein] <=> 3-Oxotetradecanoyl-[acp] + CO2 + Acyl-carrier protein (R04726, EC 2.3.1.179). Catalysed by 3-oxoacyl-[acyl-carrier-protein] synthase II: Sked_14080.
* 3-Oxotetradecanoyl-[acp] => (3R)-3-Hydroxytetradecanoyl-[acyl-carrier protein]. (3R)-3-Hydroxytetradecanoyl-[acyl-carrier protein] + NADP+ <=> 3-Oxotetradecanoyl-[acp] + NADPH + H+ (R04566, EC 1.1.1.100). Catalysed by 3-oxoacyl-[acyl-carrier protein] reductase: Sked_34370, Sked_34960.
* Tetradecanoyl-[acp] + Malonyl-[acyl-carrier protein] => 3-Oxohexadecanoyl-[acp]. Tetradecanoyl-[acp] + Malonyl-[acyl-carrier protein] <=> 3-Oxohexadecanoyl-[acp] + CO2 + Acyl-carrier protein (R04968, EC 2.3.1.179). Catalysed by 3-oxoacyl-[acyl-carrier-protein] synthase II: Sked_14080.
* 3-Oxohexadecanoyl-[acp] => (3R)-3-Hydroxypalmitoyl-[acyl-carrier protein]. (3R)-3-Hydroxypalmitoyl-[acyl-carrier protein] + NADP+ <=> 3-Oxohexadecanoyl-[acp] + NADPH + H+ (R04543, EC 1.1.1.100). Catalysed by 3-oxoacyl-[acyl-carrier protein] reductase: Sked_34370, Sked_34960.
* (6Z,9Z,12Z,15Z,18Z,21Z)-Tetracosahexaenoyl-CoA => (2E,6Z,9Z,12Z,15Z,18Z,21Z)-Tetracosaheptaenoyl-CoA. (6Z,9Z,12Z,15Z,18Z,21Z)-Tetracosahexaenoyl-CoA + Oxygen <=> (2E,6Z,9Z,12Z,15Z,18Z,21Z)-Tetracosaheptaenoyl-CoA + Hydrogen peroxide (R07934, EC 1.3.3.6). Catalysed by acyl-CoA oxidase: Sked_34870.
* (6Z,9Z,12Z,15Z,18Z)-Tetracosapentaenoyl-CoA => (2E,6Z,9Z,12Z,15Z,18Z)-Tetracosahexaenoyl-CoA. (6Z,9Z,12Z,15Z,18Z)-Tetracosapentaenoyl-CoA + Oxygen <=> (2E,6Z,9Z,12Z,15Z,18Z)-Tetracosahexaenoyl-CoA + Hydrogen peroxide (R07950, EC 1.3.3.6). Catalysed by acyl-CoA oxidase: Sked_34870.
* Hexadecanoic acid => Palmitoyl-CoA. ATP + Hexadecanoic acid + CoA <=> AMP + Palmitoyl-CoA + Diphosphate (R01280, EC 6.2.1.3). Catalysed by long-chain-fatty-acid---CoA ligase: Sked_15760, Sked_17930, Sked_24290.
* Hexadecanoyl-[acp] => 3-Oxostearoyl-[acp]. Hexadecanoyl-[acp] + Malonyl-[acyl-carrier protein] <=> 3-Oxostearoyl-[acp] + Acyl-carrier protein + CO2 (R07762, EC 2.3.1.179). Catalysed by 3-oxoacyl-[acyl-carrier-protein] synthase II: Sked_14080.
* 3-Oxostearoyl-[acp] => (3R)-3-Hydroxyoctadecanoyl-[acyl-carrier protein]. 3-Oxostearoyl-[acp] + NADPH + H+ <=> (3R)-3-Hydroxyoctadecanoyl-[acyl-carrier protein] + NADP+ (R07763, EC 1.1.1.100). Catalysed by 3-oxoacyl-[acyl-carrier protein] reductase: Sked_34370, Sked_34960.

## Modules complete in this genome
* beta-Oxidation, acyl-CoA synthesis (M00086)
